One subsystem of AGORA2 Enterococcus faecium Com15, a genome-scale metabolic model of Enterococcus faecium Com15, version 2.01: 3 reactions and 5 genes.

1. Superoxide Dismutase, EC 1.15.1.1
   2 proton + 2 superoxide -> Hydrogen peroxide + O2  (cytosol)
   Genes: EFWG_RS11585

2. hydrogen peroxide reductase (thioredoxin), EC 1.11.1.7
   Hydrogen peroxide + Reduced thioredoxin -> 2 Water + Oxidized thioredoxin  (cytosol)
   Genes: WP_002314839.1 or EFWG_RS06270

3. Hydrogen-Peroxide:Hydrogen-Peroxide Oxidoreductase Ec:1.11.1.6
   2 Hydrogen peroxide -> 2 Water + O2  (cytosol)
   Genes: (EFWG_RS17105 or EFWG_RS05265) or (EFWG_RS17105 or EFWG_RS05265)

Genes: EFWG_RS11585, WP_002314839.1, EFWG_RS06270, EFWG_RS17105, EFWG_RS05265

Subsystem: ROS detoxification